Cardiolipin Biosynthesis CL(a-15:0/16:0/i-19:0/23:0) (SMP0314853)

Organism: Mus musculus
Category: Metabolite Pathway / Metabolic

Description
Cardiolipin (CL) is an important component of the inner mitochondrial membrane where it constitutes about 20% of the total lipid composition. It is essential for the optimal function of numerous enzymes that are involved in mitochondrial energy metabolism (Wikipedia). Cardiolipin biosynthesis occurs mainly in the mitochondria, but there also exists an alternative synthesis route for CDP-diacylglycerol that takes place in the endoplasmic reticulum. This second route may supplement this pathway. All membrane-localized enzymes are coloured dark green in the image. First, dihydroxyacetone phosphate (or glycerone phosphate) from glycolysis is used by the cytosolic enzyme glycerol-3-phosphate dehydrogenase [NAD(+)] to synthesize sn-glycerol 3-phosphate. Second, the mitochondrial outer membrane enzyme glycerol-3-phosphate acyltransferase esterifies an acyl-group to the sn-1 position of sn-glycerol 3-phosphate to form 1-acyl-sn-glycerol 3-phosphate (lysophosphatidic acid or LPA). Third, the enzyme 1-acyl-sn-glycerol-3-phosphate acyltransferase converts LPA into phosphatidic acid (PA or 1,2-diacyl-sn-glycerol 3-phosphate) by esterifying an acyl-group to the sn-2 position of the glycerol backbone. PA is then transferred to the inner mitochondrial membrane to continue cardiolipin synthesis. Fourth, magnesium-dependent phosphatidate cytidylyltransferase catalyzes the conversion of PA into CDP-diacylglycerol. Fifth, CDP-diacylglycerol--glycerol-3-phosphate 3-phosphatidyltransferase synthesizes phosphatidylglycerophosphate (PGP). Sixth, phosphatidylglycerophosphatase and protein-tyrosine phosphatase dephosphorylates PGP to form phosphatidylglycerol (PG). Last, cardiolipin synthase catalyzes the synthesis of cardiolipin by transferring a phosphatidyl group from a second CDP-diacylglycerol to PG. It requires a divalent metal cation cofactor.

References
PMID 3027100, PMID 3755721, PMID 3015943, PMID 1721057, PMID 16682971, PMID 16141072